Cardiolipin Biosynthesis CL(18:4(6Z,9Z,12Z,15Z)/22:6(4Z,7Z,10Z,13Z,16Z,19Z)/16:0/22:5(4Z,7Z,10Z,13Z,16Z)) (SMP0255881)

Organism: Homo sapiens
Category: Metabolite Pathway / Metabolic

Summary
Cardiolipin (CL) is an important component of the inner mitochondrial membrane where it constitutes about 20% of the total lipid composition. It is essential for the optimal function of numerous enzymes that are involved in mitochondrial energy metabolism (Wikipedia). Cardiolipin biosynthesis occurs mainly in the mitochondria, but there also exists an alternative synthesis route for CDP-diacylglycerol that takes place in the endoplasmic reticulum. This second route may supplement this pathway. All membrane-localized enzymes are coloured dark green in the image. First, dihydroxyacetone phosphate (or glycerone phosphate) from glycolysis is used by the cytosolic enzyme glycerol-3-phosphate dehydrogenase [NAD(+)] to synthesize sn-glycerol 3-phosphate. Second, the mitochondrial outer membrane enzyme glycerol-3-phosphate acyltransferase esterifies an acyl-group to the sn-1 position of sn-glycerol 3-phosphate to form 1-acyl-sn-glycerol 3-phosphate (lysophosphatidic acid or LPA). Third, the enzyme 1-acyl-sn-glycerol-3-phosphate acyltransferase converts LPA into phosphatidic acid (PA or 1,2-diacyl-sn-glycerol 3-phosphate) by esterifying an acyl-group to the sn-2 position of the glycerol backbone. PA is then transferred to the inner mitochondrial membrane to continue cardiolipin synthesis. Fourth, magnesium-dependent phosphatidate cytidylyltransferase catalyzes the conversion of PA into CDP-diacylglycerol. Fifth, CDP-diacylglycerol--glycerol-3-phosphate 3-phosphatidyltransferase synthesizes phosphatidylglycerophosphate (PGP). Sixth, phosphatidylglycerophosphatase and protein-tyrosine phosphatase dephosphorylates PGP to form phosphatidylglycerol (PG). Last, cardiolipin synthase catalyzes the synthesis of cardiolipin by transferring a phosphatidyl group from a second CDP-diacylglycerol to PG. It requires a divalent metal cation cofactor.

Proteins
Glycerol-3-phosphate dehydrogenase [NAD(+)], cytoplasmic (GPD1, P21695); 1-Acyl-sn-glycerol-3-phosphate acyltransferase epsilon (AGPAT5, Q9NUQ2); Phosphatidate cytidylyltransferase 2 (CDS2, O95674); CDP-diacylglycerol--glycerol-3-phosphate 3-phosphatidyltransferase, mitochondrial (PGS1, Q32NB8); Phosphatidylglycerophosphatase and protein-tyrosine phosphatase 1 (PTPMT1, Q8WUK0); Cardiolipin synthase (CRLS1, Q9UJA2); Glycerol-3-phosphate acyltransferase

Genes in the diagram
GPAM

Metabolites
CDP-DG(16:0/22:5(4Z,7Z,10Z,13Z,16Z)); Coenzyme A; Cytidine monophosphate; Cytidine triphosphate; Dihydroxyacetone phosphate; Docosahexaenoyl-CoA; Glycerol 3-phosphate; Hydrogen Ion; LysoPA(18:4(6Z,9Z,12Z,15Z)/0:0); NAD; NADH; PA(18:4(6Z,9Z,12Z,15Z)/22:6(4Z,7Z,10Z,13Z,16Z,19Z)); PG(16:0/16:0); Phosphate; Pyrophosphate; Stearidonoyl-CoA; Water

Reactions among these elements
1. Dihydroxyacetone phosphate + NADH => Glycerol 3-phosphate + NAD; catalysed by Glycerol-3-phosphate dehydrogenase [NAD(+)], cytoplasmic (GPD1)
2. Stearidonoyl-CoA + Glycerol 3-phosphate => Coenzyme A + LysoPA(18:4(6Z,9Z,12Z,15Z)/0:0); catalysed by Glycerol-3-phosphate acyltransferase (GPAM)
3. LysoPA(18:4(6Z,9Z,12Z,15Z)/0:0) + Docosahexaenoyl-CoA => Coenzyme A + PA(18:4(6Z,9Z,12Z,15Z)/22:6(4Z,7Z,10Z,13Z,16Z,19Z)); catalysed by 1-Acyl-sn-glycerol-3-phosphate acyltransferase epsilon

References
PMID 16678169, PMID 21173190, PMID 22409430, PMID 18238778, PMID 16460752, PMID 24549054, PMID 7772607, PMID 14702039, PMID 17974005